1311573.5 (emmamglass/PATHGENN): Nicotinate and nicotinamide metabolism
Organism: Helicobacter pylori UM032
10 reactions and 11 genes.
The model file names no subsystems; reactions are grouped by the subsystem or pathway that their identifiers have in BiGG, VMH, KEGG or MetaCyc, so a group may be only a fragment of its pathway.
Identifiers like hpyr:K747_08770 are KEGG genes, often of other species, which seem to stand in for this genome's matching genes.

- Glycerone-phosphate + Iminoaspartate -> Quinolinate + 2 H2O + Phosphate + H+ in the cytosol. Quinolinate Synthase (EC 2.5.1.72), encoded by hpyr:K747_08770 or saga:M5M_19155.
- Nicotinamide ribonucleotide + ATP <-> NAD + PPi in the cytosol. Atp:Nicotinamide-Nucleotide Adenylyltransferase, Nucleus (EC 2.7.7.1, 2.7.7.18), encoded by hpyr:K747_04330 or wsu:WS0670.
- H2O + Nicotinamide ribonucleotide <-> NH3 + Nicotinate ribonucleotide in the cytosol. Nicotinamide-D-ribonucleotide amidohydrolase (EC 3.5.1.42), encoded by hpv:HPV225_0979.
- Nicotinate ribonucleotide + ATP -> Deamido-NAD + PPi in the cytosol. Atp:Nicotinamide-Nucleotide Adenylyltransferase, Nucleus (EC 2.7.7.1, 2.7.7.18), encoded by hpyr:K747_04330 or wsu:WS0670.
- ATP + NH3 + Deamido-NAD -> NAD + PPi + AMP + 2 H+ in the cytosol. Nad(+) Synthetase (EC 6.3.1.5, 6.3.5.1), encoded by hpyr:K747_10320.
- H2O + Nicotinate ribonucleotide -> Phosphate + Nicotinate D-ribonucleoside in the cytosol. Nicotinate D-ribonucleotide phosphohydrolase (EC 3.1.3.5), encoded by tnr:Thena_1171 or hpyr:K747_06275.
- Nicotinate D-ribonucleoside + Phosphate <-> Niacin + H+ + Ribose 1-phosphate in the cytosol. Nicotinate D-ribonucleoside:orthophosphate ribosyltransferase (EC 2.4.2.1), encoded by grl:LPB144_01320 or hpyr:K747_05130.
- N-Ribosylnicotinamide + Phosphate <-> Nicotinamide + H+ + Ribose 1-phosphate in the cytosol. N-Ribosylnicotinamide:orthophosphate ribosyltransferase (EC 2.4.2.1), encoded by grl:LPB144_01320 or hpyr:K747_05130.
- ATP + NAD <-> NADP + ADP + H+ in the cytosol. Rxnbwi-19.X (EC 2.7.1.23), encoded by hpd:KHP_1395.
- H2O + Nicotinamide ribonucleotide <-> Phosphate + N-Ribosylnicotinamide in the cytosol. Nicotinamide ribonucleotide phosphohydrolase (EC 3.1.3.5), encoded by tnr:Thena_1171 or hpyr:K747_06275.

Genes: grl:LPB144_01320, hpyr:K747_05130, hpyr:K747_08770, saga:M5M_19155, hpyr:K747_04330, wsu:WS0670, hpv:HPV225_0979, hpyr:K747_10320, hpd:KHP_1395, tnr:Thena_1171, hpyr:K747_06275